Transport in Coprococcus comes ATCC 27758
Subsystem of EMBL GEMs Coprococcus comes ATCC 27758, a genome-scale metabolic model of Coprococcus comes ATCC 27758. It holds 70 reactions and 48 genes.
The model file names no subsystems; reactions are grouped by the subsystem or pathway that their identifiers have in BiGG, VMH, KEGG or MetaCyc, so a group may be only a fragment of its pathway.

1. 2 Phosphoglycolate transport inout via proton symport (2PGLYCt6)
   H+ [extracellular space] + 2-Phosphoglycolate [extracellular space] ⇌ 2-Phosphoglycolate [cytosol] + H+ [cytosol]

2. 4-hydroxy-L-threonine transport (4HTHRtex)
   4-Hydroxy-L-threonine [extracellular space] ⇌ 4-Hydroxy-L-threonine [periplasm]

3. 6 Phospho D gluconate transport inout via proton symport (6PGCt6)
   H+ [extracellular space] + 6-Phospho-D-gluconate [extracellular space] ⇌ 6-Phospho-D-gluconate [cytosol] + H+ [cytosol]

4. L arabinitol transport via passive diffusion (ABTt_1)
   L Arabinitol [extracellular space] ⇌ L Arabinitol [cytosol]

5. 4 aminobenzoate extracellular to cytosol (ABZtex)
   4-Aminobenzoate [extracellular space] ⇌ 4-Aminobenzoate [cytosol]

6. N acetyl D mannosamine proton symport (ACMANAt2)
   N-Acetyl-D-mannosamine [extracellular space] + H+ [extracellular space] → N-Acetyl-D-mannosamine [cytosol] + H+ [cytosol]

7. L-arabinose transport via proton symport (ARBt2r)
   L-Arabinose [extracellular space] + H+ [extracellular space] ⇌ L-Arabinose [cytosol] + H+ [cytosol]
   Genes: NQ556_RS02915

8. R R  butanediol transport (BTDt_RR)
   R R 2 3 Butanediol [cytosol] ⇌ R R 2 3 Butanediol [extracellular space]

9. Cadmium transport out via ABC system (CD2abc1), EC 3.6.3.46
   ATP [cytosol] + Cadmium [cytosol] + H2O [cytosol] → ADP [cytosol] + H+ [cytosol] + Phosphate [cytosol] + Cadmium [extracellular space]
   Genes: NQ556_RS12165 or WP_008374874.1

10. Citrulline reversible transport via proton symport (CITRt2r)
   H+ [extracellular space] + L-Citrulline [extracellular space] ⇌ L-Citrulline [cytosol] + H+ [cytosol]

11. Citrate transport in via Mg complex (CITt10)
   Citrate [extracellular space] + H+ [extracellular space] + Magnesium [extracellular space] → Citrate [cytosol] + H+ [cytosol] + Magnesium [cytosol]
   Genes: WP_008371968.1

12. Citrate transport in via Mn complex (CITt11)
   Citrate [extracellular space] + H+ [extracellular space] + Mn2+ [extracellular space] → Citrate [cytosol] + H+ [cytosol] + Mn2+ [cytosol]
   Genes: WP_008371968.1

13. Citrate transport in via Ni complex (CITt12)
   Citrate [extracellular space] + H+ [extracellular space] + Nickel [extracellular space] → Citrate [cytosol] + H+ [cytosol] + Nickel [cytosol]
   Genes: WP_008371968.1

14. Citrate transport in via Co complex (CITt13)
   Citrate [extracellular space] + Co2+ [extracellular space] + H+ [extracellular space] → Citrate [cytosol] + Co2+ [cytosol] + H+ [cytosol]
   Genes: WP_008371968.1

15. Citrate transport in via Zn complex (CITt15)
   Citrate [extracellular space] + H+ [extracellular space] + Zinc [extracellular space] → Citrate [cytosol] + H+ [cytosol] + Zinc [cytosol]
   Genes: WP_008371968.1

16. Chloride transport via proton antiport (2:1) (periplasm) (CLt3r_2)
   H+ [cytosol] + 2 Chloride [extracellular space] ⇌ 2 Chloride [cytosol] + H+ [extracellular space]

17. Cytosine transport in via proton symport (CSNt2)
   Cytosine [extracellular space] + H+ [extracellular space] → Cytosine [cytosol] + H+ [cytosol]
   Genes: codB

18. Copper export via ATPase (Cut1), EC 3.6.3.4
   ATP [cytosol] + Cu2+ [cytosol] + H2O [cytosol] → ADP [cytosol] + H+ [cytosol] + Phosphate [cytosol] + Cu2+ [extracellular space]
   Genes: NQ556_RS10385

19. Cytidine transport in via proton symport (CYTDt2)
   Cytidine [extracellular space] + H+ [extracellular space] → Cytidine [cytosol] + H+ [cytosol]

20. D-alanine transport via proton symport (DALAt2r)
   D-Alanine [extracellular space] + H+ [extracellular space] ⇌ D-Alanine [cytosol] + H+ [cytosol]
   Genes: NQ556_RS12345

21. Dodecanoate transport via proton symport (DDCAt2pp)
   Dodecanoate (n-C12:0) [periplasm] + H+ [periplasm] → Dodecanoate (n-C12:0) [cytosol] + H+ [cytosol]

22. Dextrin transport in via proton symport (DEXTRINt2)
   H+ [extracellular space] + Dextrin [extracellular space] → H+ [cytosol] + Dextrin [cytosol]

23. Dipeptide transport via ABC system  cgly (DIPEPabc15)
   ATP [cytosol] + H2O [cytosol] + Cys-Gly [extracellular space] → ADP [cytosol] + Cys-Gly [cytosol] + H+ [cytosol] + Phosphate [cytosol]
   Genes: NQ556_RS14035 and NQ556_RS14025 and NQ556_RS14020 and NQ556_RS14030

24. D-serine transport via proton symport (DSERt2)
   H+ [extracellular space] + D-Serine [extracellular space] ⇌ H+ [cytosol] + D-Serine [cytosol]

25. Iron (II) transport via ABC system (FE2abc)
   ATP [cytosol] + H2O [cytosol] + Fe2+ [extracellular space] → ADP [cytosol] + Fe2+ [cytosol] + H+ [cytosol] + Phosphate [cytosol]
   Genes: WP_008370481.1 or feoB or (NQ556_RS10350 and feoB)

26. D-fructose transport via PEP:Pyr PTS (FRUpts)
   Phosphoenolpyruvate [cytosol] + D-Fructose [extracellular space] → D-Fructose 1-phosphate [cytosol] + Pyruvate [cytosol]
   Genes: NQ556_RS05690

27. Fumarate reversible transport via symport (FUMt2r)
   Fumarate [extracellular space] + H+ [extracellular space] ⇌ Fumarate [cytosol] + H+ [cytosol]
   Genes: NQ556_RS14270

28. D-galactose transport via ABC system (GALabc), EC 3.6.3.17
   ATP [cytosol] + H2O [cytosol] + D-Galactose [extracellular space] → ADP [cytosol] + D-Galactose [cytosol] + H+ [cytosol] + Phosphate [cytosol]
   Genes: NQ556_RS14550 or (WP_008368644.1 and NQ556_RS15625 and WP_008371028.1)

29. Galactitol transport via PEP:Pyr PTS (GALTpts)
   Phosphoenolpyruvate [cytosol] + Galactitol [extracellular space] → Galactitol 1-phosphate [cytosol] + Pyruvate [cytosol]

30. D-glucuronate transport via proton symport, reversible (GLCURt2r)
   D-Glucuronate [extracellular space] + H+ [extracellular space] ⇌ D-Glucuronate [cytosol] + H+ [cytosol]

31. L-glutamine transport via ABC system (GLNabc), EC 3.6.3.21
   ATP [cytosol] + H2O [cytosol] + L-Glutamine [extracellular space] → ADP [cytosol] + L-Glutamine [cytosol] + H+ [cytosol] + Phosphate [cytosol]
   Genes: (NQ556_RS11935 and WP_008368497.1 and NQ556_RS01685) or (NQ556_RS01675 and NQ556_RS01685 and NQ556_RS04735)

32. L-glutamate transport via ABC system (GLUabc), EC 3.6.3.21
   ATP [cytosol] + H2O [cytosol] + L-Glutamate [extracellular space] → ADP [cytosol] + L-Glutamate [cytosol] + H+ [cytosol] + Phosphate [cytosol]
   Genes: NQ556_RS02835 and WP_044998486.1

33. L glutamate transport via proton symport  reversible (GLUt2r)
   L-Glutamate [extracellular space] + H+ [extracellular space] ⇌ L-Glutamate [cytosol] + H+ [cytosol]
   Genes: NQ556_RS14270

34. Glucan transport via ATP transporter (GLUCAN2abc)
   ATP [cytosol] + H2O [cytosol] + Beta-1,3/1,4-glucan (Barley, n=6, Glc beta1->3,4 Glc) [extracellular space] → ADP [cytosol] + H+ [cytosol] + Phosphate [cytosol] + Beta-1,3/1,4-glucan (Barley, n=6, Glc beta1->3,4 Glc) [cytosol]

35. Glucan transport via ATP transporter (GLUCANabc)
   ATP [cytosol] + H2O [cytosol] + Beta-1,3/1,4-glucan (Barley, n=4, Glc beta1->3,4 Glc) [extracellular space] → ADP [cytosol] + H+ [cytosol] + Phosphate [cytosol] + Beta-1,3/1,4-glucan (Barley, n=4, Glc beta1->3,4 Glc) [cytosol]

36. Na+/glutamate symport (GLUt4)
   L-Glutamate [extracellular space] + Sodium [extracellular space] → L-Glutamate [cytosol] + Sodium [cytosol]
   Genes: NQ556_RS14270

37. Hexadecanoate transport via proton symport (HDCAt2pp)
   H+ [periplasm] + Hexadecanoate (n-C16:0) [periplasm] → H+ [cytosol] + Hexadecanoate (n-C16:0) [cytosol]

38. Isocitrate transport in via Mg complex (ICITt10)
   H+ [extracellular space] + Magnesium [extracellular space] + Isocitrate [extracellular space] → H+ [cytosol] + Isocitrate [cytosol] + Magnesium [cytosol]
   Genes: WP_008371968.1

39. Indoleacetaldehyde transport  extracellular (ID3ACALDt)
   Indole 3 acetaldehyde [cytosol] ⇌ Indole 3 acetaldehyde [extracellular space]

40. Inosine transport in via proton symport (INSt2)
   H+ [extracellular space] + Inosine [extracellular space] → H+ [cytosol] + Inosine [cytosol]

41. Laminoribiose transport via ABC-transporter (LMN2abc)
   ATP [cytosol] + H2O [cytosol] + Laminaribiose [extracellular space] → ADP [cytosol] + H+ [cytosol] + Phosphate [cytosol] + Laminaribiose [cytosol]

42. Malate HNa lactate antiporter (MALt10)
   L-Lactate [cytosol] + Sodium [cytosol] + 2 H+ [extracellular space] + L-Malate [extracellular space] → 2 H+ [cytosol] + L-Malate [cytosol] + L-Lactate [extracellular space] + Sodium [extracellular space]
   Genes: WP_081445267.1

43. L malate reversible transport via proton symport (MALt2r)
   H+ [extracellular space] + L-Malate [extracellular space] ⇌ H+ [cytosol] + L-Malate [cytosol]
   Genes: NQ556_RS14270

44. Na+/malate symporter (MALt5)
   L-Malate [extracellular space] + Sodium [extracellular space] → L-Malate [periplasm] + Sodium [periplasm]

45. MALTHPabc
   ATP [cytosol] + H2O [cytosol] + Maltoheptaose [extracellular space] → ADP [cytosol] + H+ [cytosol] + Maltoheptaose [cytosol] + Phosphate [cytosol]

46. Magnesium transport in/out via permease (no H+) (MGt5)
   Magnesium [extracellular space] → Magnesium [cytosol]
   Genes: mgtE

47. Molybdate transport via ABC system (MOBDabc), EC 3.6.3.29
   ATP [cytosol] + H2O [cytosol] + Molybdate [extracellular space] → ADP [cytosol] + H+ [cytosol] + Molybdate [cytosol] + Phosphate [cytosol]
   Genes: NQ556_RS07640 and modB and modA

48. Nitrite transport in via proton symport, reversible (NO2t2r)
   H+ [extracellular space] + Nitrite [extracellular space] ⇌ H+ [cytosol] + Nitrite [cytosol]

49. O-antigen unit (O5) translocase (OAO5t3pp)
   H+ [periplasm] + Undecaprenyl diphosphate galactose-rhamnose-mannose-abequose-acetyl [cytosol] → H+ [cytosol] + Undecaprenyl diphosphate galactose-rhamnose-mannose-abequose-acetyl [periplasm]

50. O-antigen unit (O5) translocase (OAO5t3ex)
   Undecaprenyl diphosphate galactose-rhamnose-mannose-abequose-acetyl [periplasm] → Undecaprenyl diphosphate galactose-rhamnose-mannose-abequose-acetyl [extracellular space]

51. Octadecanoate transport via proton symport (OCDCAt2pp)
   H+ [periplasm] + Octadecanoate (n-C18:0) [periplasm] → H+ [cytosol] + Octadecanoate (n-C18:0) [cytosol]

52. Octadecenoate transport via proton symport (OCDCEAt2pp)
   H+ [periplasm] + Octadecenoate (n-C18:1) [periplasm] → H+ [cytosol] + Octadecenoate (n-C18:1) [cytosol]

53. Phosphate transport via ABC system (PIabc), EC 3.6.3.27
   ATP [cytosol] + H2O [cytosol] + Phosphate [extracellular space] → ADP [cytosol] + H+ [cytosol] + 2 Phosphate [cytosol]
   Genes: NQ556_RS12505 or (WP_008368513.1 and pstC and NQ556_RS12010 and NQ556_RS12505)

54. Phosphate transport in/out via three Na+ symporter (PIt7)
   3 Sodium [extracellular space] + Phosphate [extracellular space] → 3 Sodium [cytosol] + Phosphate [cytosol]
   Genes: NQ556_RS03665

55. Raffinose transport in via proton symport (RAFFINt2)
   H+ [extracellular space] + Raffinose [extracellular space] → H+ [cytosol] + Raffinose [cytosol]

56. D-ribose transport via ABC system (RIBabc), EC 3.6.3.17
   ATP [cytosol] + H2O [cytosol] + D-Ribose [extracellular space] → ADP [cytosol] + H+ [cytosol] + Phosphate [cytosol] + D-Ribose [cytosol]
   Genes: (NQ556_RS15640 and NQ556_RS14285 and NQ556_RS14280) or (NQ556_RS02725 and NQ556_RS02730 and NQ556_RS02735 and NQ556_RS02740)

57. Riboflavin transport in via proton symport (RIBFLVt2)
   H+ [extracellular space] + Riboflavin [extracellular space] → H+ [cytosol] + Riboflavin [cytosol]
   Genes: NQ556_RS13700

58. Sulfur diffusion (St)
   Sulfur [extracellular space] ⇌ Sulfur [cytosol]
   Genes: none (spontaneous)

59. Sucrose transport via PEP:Pyr PTS (SUCpts)
   Phosphoenolpyruvate [cytosol] + Sucrose [extracellular space] → Pyruvate [cytosol] + Sucrose 6-phosphate [cytosol]
   Genes: NQ556_RS16080

60. Tartrate/succinate antiporter (TARTRt7)
   Succinate [cytosol] + L-tartrate [extracellular space] ⇌ L-tartrate [cytosol] + Succinate [extracellular space]

61. Thymine transport inout via proton symport (THMt6)
   H+ [extracellular space] + Thymine [extracellular space] ⇌ H+ [cytosol] + Thymine [cytosol]

62. Trehalose transport via PEP:Pyr PTS (TREpts), EC 2.7.1.69
   Phosphoenolpyruvate [cytosol] + Trehalose [extracellular space] → Pyruvate [cytosol] + Alpha,alpha'-Trehalose 6-phosphate [cytosol]

63. Tetradecanoate transport via proton symport (TTDCAt2pp)
   H+ [periplasm] + Tetradecanoate (n-C14:0) [periplasm] → H+ [cytosol] + Tetradecanoate (n-C14:0) [cytosol]

64. Urate permease (URATEt_1)
   H+ [extracellular space] + Urate [extracellular space] ⇌ H+ [cytosol] + Urate [cytosol]

65. Xanthine transport in via proton symport (XANt2)
   H+ [extracellular space] + Xanthine [extracellular space] → H+ [cytosol] + Xanthine [cytosol]
   Genes: NQ556_RS09560

66. Xylotriose ABC transport (XYL3abc)
   ATP [cytosol] + H2O [cytosol] + Xylotriose [extracellular space] → ADP [cytosol] + H+ [cytosol] + Phosphate [cytosol] + Xylotriose [cytosol]

67. Oligo-xylan ABC transport (XYLANabc)
   ATP [cytosol] + H2O [cytosol] + Xylan (4 backbone units, 1 glcur side chain) [extracellular space] → ADP [cytosol] + H+ [cytosol] + Phosphate [cytosol] + Xylan (4 backbone units, 1 glcur side chain) [cytosol]

68. Xylobiose ABC transport (XYLBabc)
   ATP [cytosol] + H2O [cytosol] + Xylobiose [extracellular space] → ADP [cytosol] + H+ [cytosol] + Phosphate [cytosol] + Xylobiose [cytosol]

69. Calcium efflux  via ABC system (CA2abc1), EC 3.6.3, 3.6.3.8
   ATP [cytosol] + Calcium [cytosol] + H2O [cytosol] → ADP [cytosol] + H+ [cytosol] + Phosphate [cytosol] + Calcium [extracellular space]
   Genes: NQ556_RS00510

70. Citrate transport in via Ca complex (CITt14)
   Calcium [extracellular space] + Citrate [extracellular space] + H+ [extracellular space] → Calcium [cytosol] + Citrate [cytosol] + H+ [cytosol]
   Genes: WP_008371968.1

Genes: NQ556_RS02915, NQ556_RS00510, NQ556_RS12165, WP_008374874.1, WP_008371968.1, codB, NQ556_RS10385, NQ556_RS12345, NQ556_RS14035, NQ556_RS14025, NQ556_RS14020, NQ556_RS14030, WP_008370481.1, feoB, NQ556_RS10350, NQ556_RS05690, NQ556_RS14270, NQ556_RS14550, WP_008368644.1, NQ556_RS15625, WP_008371028.1, NQ556_RS11935, WP_008368497.1, NQ556_RS01685, NQ556_RS01675, NQ556_RS04735, NQ556_RS02835, WP_044998486.1, WP_081445267.1, mgtE, NQ556_RS07640, modB, modA, NQ556_RS12505, WP_008368513.1, pstC, NQ556_RS12010, NQ556_RS03665, NQ556_RS15640, NQ556_RS14285, NQ556_RS14280, NQ556_RS02725, NQ556_RS02730, NQ556_RS02735, NQ556_RS02740, NQ556_RS13700, NQ556_RS16080, NQ556_RS09560